Transport reactions in Homo sapiens (part 17 of 22)
Subsystem of blankName (saracardoso/Metabolic_Models), a genome-scale metabolic model of Homo sapiens. It holds 4034 reactions and 586 genes.

- H+ [extracellular] + Methionyl-Phenylalanyl-Arginine [extracellular] => H+ [cytosol] + Methionyl-Phenylalanyl-Arginine [cytosol]. Transport of MetPheArg, Extracellular, encoded by SLC15A1 or SLC15A2. Closed in the default model.
- H+ [extracellular] + Methionyl-Tryptophanyl-Phenylalanine [extracellular] => H+ [cytosol] + Methionyl-Tryptophanyl-Phenylalanine [cytosol]. Transport of MetTrpPhe, Extracellular, encoded by SLC15A1 or SLC15A2. Closed in the default model.
- H+ [extracellular] + Phenylalanyl-Asparaginyl-Methionine [extracellular] => H+ [cytosol] + Phenylalanyl-Asparaginyl-Methionine [cytosol]. Transport of PheAsnMet, Extracellular, encoded by SLC15A1 or SLC15A2. Closed in the default model.
- H+ [extracellular] + Phenylalanyl-Aspartate [extracellular] => H+ [cytosol] + Phenylalanyl-Aspartate [cytosol]. Transport of PheAsp, Extracellular, encoded by SLC15A1 or SLC15A2. Closed in the default model.
- H+ [extracellular] + Phenylalanyl-Glutaminyl-Phenylalanine [extracellular] => H+ [cytosol] + Phenylalanyl-Glutaminyl-Phenylalanine [cytosol]. Transport of PheGlnPhe, Extracellular, encoded by SLC15A1 or SLC15A2. Closed in the default model.
- H+ [extracellular] + Phenylalanyl-Leucine [extracellular] => H+ [cytosol] + Phenylalanyl-Leucine [cytosol]. Transport of PheLeu, Extracellular, encoded by SLC15A1 or SLC15A2. Closed in the default model.
- H+ [extracellular] + Phenylalanyl-Leucyl-Aspartate [extracellular] => H+ [cytosol] + Phenylalanyl-Leucyl-Aspartate [cytosol]. Transport of PheLeuAsp, Extracellular, encoded by SLC15A1 or SLC15A2. Closed in the default model.
- H+ [extracellular] + Phenylalanyl-Leucyl-Histidine [extracellular] => H+ [cytosol] + Phenylalanyl-Leucyl-Histidine [cytosol]. Transport of PheLeuHis, Extracellular, encoded by SLC15A1 or SLC15A2. Closed in the default model.
- H+ [extracellular] + Phenylalanyl-Lysyl-Alanine [extracellular] => H+ [cytosol] + Phenylalanyl-Lysyl-Alanine [cytosol]. Transport of PheLysAla, Extracellular, encoded by SLC15A1 or SLC15A2. Closed in the default model.
- H+ [extracellular] + Phenylalanyl-Lysyl-Proline [extracellular] => H+ [cytosol] + Phenylalanyl-Lysyl-Proline [cytosol]. Transport of PheLysPro, Extracellular, encoded by SLC15A1 or SLC15A2. Closed in the default model.
- H+ [extracellular] + Phenylalanyl-Phenylalanine [extracellular] => H+ [cytosol] + Phenylalanyl-Phenylalanine [cytosol]. Transport of PhePhe, Extracellular, encoded by SLC15A1 or SLC15A2. Closed in the default model.
- H+ [extracellular] + Phenylalanyl-Phenylalaninyl-Asparagine [extracellular] => H+ [cytosol] + Phenylalanyl-Phenylalaninyl-Asparagine [cytosol]. Transport of PhePheAsn, Extracellular, encoded by SLC15A1 or SLC15A2. Closed in the default model.
- H+ [extracellular] + Phenylalanyl-Phenylalaninyl-Threonine [extracellular] => H+ [cytosol] + Phenylalanyl-Phenylalaninyl-Threonine [cytosol]. Transport of PhePheThr, Extracellular, encoded by SLC15A1 or SLC15A2. Closed in the default model.
- H+ [extracellular] + Phenylalanyl-Prolyl-Arginine [extracellular] => H+ [cytosol] + Phenylalanyl-Prolyl-Arginine [cytosol]. Transport of PheProArg, Extracellular, encoded by SLC15A1 or SLC15A2. Closed in the default model.
- H+ [extracellular] + Phenylalanyl-Seryl-Tryptophan [extracellular] => H+ [cytosol] + Phenylalanyl-Seryl-Tryptophan [cytosol]. Transport of PheSerTrp, Extracellular, encoded by SLC15A1 or SLC15A2. Closed in the default model.
- H+ [extracellular] + Phenylalanyl-Threonyl-Lysine [extracellular] => H+ [cytosol] + Phenylalanyl-Threonyl-Lysine [cytosol]. Transport of PheThrLys, Extracellular, encoded by SLC15A1 or SLC15A2. Closed in the default model.
- H+ [extracellular] + Phenylalanyl-Tryptophanyl-Leucine [extracellular] => H+ [cytosol] + Phenylalanyl-Tryptophanyl-Leucine [cytosol]. Transport of PheTrpLeu, Extracellular, encoded by SLC15A1 or SLC15A2. Closed in the default model.
- H+ [extracellular] + Phenylalanyl-Tyrosine [extracellular] => H+ [cytosol] + Phenylalanyl-Tyrosine [cytosol]. Transport of Phetyr, Extracellular, encoded by SLC15A1 or SLC15A2. Closed in the default model.
- H+ [extracellular] + Phenylalanyl-Tyrosinyl-Glutamine [extracellular] => H+ [cytosol] + Phenylalanyl-Tyrosinyl-Glutamine [cytosol]. Transport of PhetyrGln, Extracellular, encoded by SLC15A1 or SLC15A2. Closed in the default model.
- H+ [extracellular] + Phenylalanyl-Tyrosinyl-Lysine [extracellular] => H+ [cytosol] + Phenylalanyl-Tyrosinyl-Lysine [cytosol]. Transport of PhetyrLys, Extracellular, encoded by SLC15A1 or SLC15A2. Closed in the default model.
- H+ [extracellular] + Prolyl-Arginyl-Aspartate [extracellular] => H+ [cytosol] + Prolyl-Arginyl-Aspartate [cytosol]. Transport of ProArgAsp, Extracellular, encoded by SLC15A1 or SLC15A2. Closed in the default model.
- H+ [extracellular] + Prolyl-Arginyl-Cysteine [extracellular] => H+ [cytosol] + Prolyl-Arginyl-Cysteine [cytosol]. Transport of ProArgCys, Extracellular, encoded by SLC15A1 or SLC15A2. Closed in the default model.
- H+ [extracellular] + Prolyl-Asparaginyl-Cysteine [extracellular] => H+ [cytosol] + Prolyl-Asparaginyl-Cysteine [cytosol]. Transport of ProAsnCys, Extracellular, encoded by SLC15A1 or SLC15A2. Closed in the default model.
- H+ [extracellular] + Prolyl-Cysteine [extracellular] => H+ [cytosol] + Prolyl-Cysteine [cytosol]. Transport of ProCys, Extracellular, encoded by SLC15A1 or SLC15A2. Closed in the default model.
- H+ [extracellular] + Prolyl-Glutaminyl-Proline [extracellular] => H+ [cytosol] + Prolyl-Glutaminyl-Proline [cytosol]. Transport of ProGlnPro, Extracellular, encoded by SLC15A1 or SLC15A2. Closed in the default model.
- H+ [extracellular] + Prolyl-Glutamatsyl-Lysine [extracellular] => H+ [cytosol] + Prolyl-Glutamatsyl-Lysine [cytosol]. Transport of ProGluLys, Extracellular, encoded by SLC15A1 or SLC15A2. Closed in the default model.
- H+ [extracellular] + Prolyl-Histidine [extracellular] => H+ [cytosol] + Prolyl-Histidine [cytosol]. Transport of ProHis, Extracellular, encoded by SLC15A1 or SLC15A2. Closed in the default model.
- H+ [extracellular] + Prolyl-Histidyl-Tyrosine [extracellular] => H+ [cytosol] + Prolyl-Histidyl-Tyrosine [cytosol]. Transport of ProHistyr, Extracellular, encoded by SLC15A1 or SLC15A2. Closed in the default model.
- H+ [extracellular] + Prolyl-Leucyl-Arginine [extracellular] => H+ [cytosol] + Prolyl-Leucyl-Arginine [cytosol]. Transport of ProLeuArg, Extracellular, encoded by SLC15A1 or SLC15A2. Closed in the default model.
- H+ [extracellular] + Prolyl-Lysyl-Proline [extracellular] => H+ [cytosol] + Prolyl-Lysyl-Proline [cytosol]. Transport of ProLysPro, Extracellular, encoded by SLC15A1 or SLC15A2. Closed in the default model.
- H+ [extracellular] + Prolyl-Phenylalanine [extracellular] => H+ [cytosol] + Prolyl-Phenylalanine [cytosol]. Transport of ProPhe, Extracellular, encoded by SLC15A1 or SLC15A2. Closed in the default model.
- H+ [extracellular] + Prolyl-Prolyl-Arginine [extracellular] => H+ [cytosol] + Prolyl-Prolyl-Arginine [cytosol]. Transport of ProProArg, Extracellular, encoded by SLC15A1 or SLC15A2. Closed in the default model.
- H+ [extracellular] + Prolyl-Prolyl-Proline [extracellular] => H+ [cytosol] + Prolyl-Prolyl-Proline [cytosol]. Transport of ProProPro, Extracellular, encoded by SLC15A1 or SLC15A2. Closed in the default model.
- H+ [extracellular] + Prolyl-Tryptophanyl-Lysine [extracellular] => H+ [cytosol] + Prolyl-Tryptophanyl-Lysine [cytosol]. Transport of ProTrpLys, Extracellular, encoded by SLC15A1 or SLC15A2. Closed in the default model.
- H+ [extracellular] + Prolyl-Tryptophanyl-Threonine [extracellular] => H+ [cytosol] + Prolyl-Tryptophanyl-Threonine [cytosol]. Transport of ProTrpThr, Extracellular, encoded by SLC15A1 or SLC15A2. Closed in the default model.
- H+ [extracellular] + Prolyl-Valyl-Glutamine [extracellular] => H+ [cytosol] + Prolyl-Valyl-Glutamine [cytosol]. Transport of ProValGln, Extracellular, encoded by SLC15A1 or SLC15A2. Closed in the default model.
- H+ [extracellular] + Seryl-Arginyl-Alanine [extracellular] => H+ [cytosol] + Seryl-Arginyl-Alanine [cytosol]. Transport of SerArgAla, Extracellular, encoded by SLC15A1 or SLC15A2. Closed in the default model.
- H+ [extracellular] + Seryl-Arginyl-Tryptophan [extracellular] => H+ [cytosol] + Seryl-Arginyl-Tryptophan [cytosol]. Transport of SerArgTrp, Extracellular, encoded by SLC15A1 or SLC15A2. Closed in the default model.
- H+ [extracellular] + Seryl-Cysteinyl-Arginine [extracellular] => H+ [cytosol] + Seryl-Cysteinyl-Arginine [cytosol]. Transport of SerCysArg, Extracellular, encoded by SLC15A1 or SLC15A2. Closed in the default model.
- H+ [extracellular] + Seryl-Glycyl-Glutamate [extracellular] => H+ [cytosol] + Seryl-Glycyl-Glutamate [cytosol]. Transport of SerGlyGlu, Extracellular, encoded by SLC15A1 or SLC15A2. Closed in the default model.
- H+ [extracellular] + Seryl-Lysyl-Histidine [extracellular] => H+ [cytosol] + Seryl-Lysyl-Histidine [cytosol]. Transport of SerLysHis, Extracellular, encoded by SLC15A1 or SLC15A2. Closed in the default model.
- H+ [extracellular] + Seryl-Phenylalanyl-Lysine [extracellular] => H+ [cytosol] + Seryl-Phenylalanyl-Lysine [cytosol]. Transport of SerPheLys, Extracellular, encoded by SLC15A1 or SLC15A2. Closed in the default model.
- H+ [extracellular] + Seryl-Tryptophanyl-Histidine [extracellular] => H+ [cytosol] + Seryl-Tryptophanyl-Histidine [cytosol]. Transport of SerTrpHis, Extracellular, encoded by SLC15A1 or SLC15A2. Closed in the default model.
- H+ [extracellular] + Threonyl-Arginyl-Tyrosine [extracellular] => H+ [cytosol] + Threonyl-Arginyl-Tyrosine [cytosol]. Transport of ThrArgtyr, Extracellular, encoded by SLC15A1 or SLC15A2. Closed in the default model.
- H+ [extracellular] + Threonyl-Asparaginyl-Tyrosine [extracellular] => H+ [cytosol] + Threonyl-Asparaginyl-Tyrosine [cytosol]. Transport of ThrAsntyr, Extracellular, encoded by SLC15A1 or SLC15A2. Closed in the default model.
- H+ [extracellular] + Threonyl-Glutaminyl-Glutamate [extracellular] => H+ [cytosol] + Threonyl-Glutaminyl-Glutamate [cytosol]. Transport of ThrGlnGlu, Extracellular, encoded by SLC15A1 or SLC15A2. Closed in the default model.
- H+ [extracellular] + Threonyl-Glutaminyl-Tyrosine [extracellular] => H+ [cytosol] + Threonyl-Glutaminyl-Tyrosine [cytosol]. Transport of ThrGlntyr, Extracellular, encoded by SLC15A1 or SLC15A2. Closed in the default model.
- H+ [extracellular] + Threonyl-Histidinyl-Histidine [extracellular] => H+ [cytosol] + Threonyl-Histidinyl-Histidine [cytosol]. Transport of ThrHisHis, Extracellular, encoded by SLC15A1 or SLC15A2. Closed in the default model.
- H+ [extracellular] + Threonyl-Isoleucyl-Arginine [extracellular] => H+ [cytosol] + Threonyl-Isoleucyl-Arginine [cytosol]. Transport of ThrIleArg, Extracellular, encoded by SLC15A1 or SLC15A2. Closed in the default model.
- H+ [extracellular] + Threonyl-Methionyl-Arginine [extracellular] => H+ [cytosol] + Threonyl-Methionyl-Arginine [cytosol]. Transport of ThrMetArg, Extracellular, encoded by SLC15A1 or SLC15A2. Closed in the default model.
- H+ [extracellular] + Threonyl-Phenylalanyl-Arginine [extracellular] => H+ [cytosol] + Threonyl-Phenylalanyl-Arginine [cytosol]. Transport of ThrPheArg, Extracellular, encoded by SLC15A1 or SLC15A2. Closed in the default model.
- H+ [extracellular] + Threonyl-Seryl-Arginine [extracellular] => H+ [cytosol] + Threonyl-Seryl-Arginine [cytosol]. Transport of ThrSerArg, Extracellular, encoded by SLC15A1 or SLC15A2. Closed in the default model.
- H+ [extracellular] + Threonyl-Threonyl-Arginine [extracellular] => H+ [cytosol] + Threonyl-Threonyl-Arginine [cytosol]. Transport of ThrThrArg, Extracellular, encoded by SLC15A1 or SLC15A2. Closed in the default model.
- H+ [extracellular] + Threonyl-Tyrosyl-Methionine [extracellular] => H+ [cytosol] + Threonyl-Tyrosyl-Methionine [cytosol]. Transport of ThrtyrMet, Extracellular, encoded by SLC15A1 or SLC15A2. Closed in the default model.
- H+ [extracellular] + Tryptophanyl-Alanyl-Proline [extracellular] => H+ [cytosol] + Tryptophanyl-Alanyl-Proline [cytosol]. Transport of TrpAlaPro, Extracellular, encoded by SLC15A1 or SLC15A2. Closed in the default model.
- H+ [extracellular] + Tryptophanyl-Arginyl-Alanine [extracellular] => H+ [cytosol] + Tryptophanyl-Arginyl-Alanine [cytosol]. Transport of TrpArgAla, Extracellular, encoded by SLC15A1 or SLC15A2. Closed in the default model.
- H+ [extracellular] + Tryptophanyl-Aspartyl-Aspartate [extracellular] => H+ [cytosol] + Tryptophanyl-Aspartyl-Aspartate [cytosol]. Transport of TrpAspAsp, Extracellular, encoded by SLC15A1 or SLC15A2. Closed in the default model.
- H+ [extracellular] + Tryptophanyl-Glutaminyl-Glutamine [extracellular] => H+ [cytosol] + Tryptophanyl-Glutaminyl-Glutamine [cytosol]. Transport of TrpGlnGln, Extracellular, encoded by SLC15A1 or SLC15A2. Closed in the default model.
- H+ [extracellular] + Tryptophanyl-Glutamyl-Glycine [extracellular] => H+ [cytosol] + Tryptophanyl-Glutamyl-Glycine [cytosol]. Transport of TrpGluGly, Extracellular, encoded by SLC15A1 or SLC15A2. Closed in the default model.
- H+ [extracellular] + Tryptophanyl-Glutamyl-Leucine [extracellular] => H+ [cytosol] + Tryptophanyl-Glutamyl-Leucine [cytosol]. Transport of TrpGluLeu, Extracellular, encoded by SLC15A1 or SLC15A2. Closed in the default model.
- H+ [extracellular] + Tryptophanyl-Glutamyl-Proline [extracellular] => H+ [cytosol] + Tryptophanyl-Glutamyl-Proline [cytosol]. Transport of TrpGluPro, Extracellular, encoded by SLC15A1 or SLC15A2. Closed in the default model.
- H+ [extracellular] + Tryptophanyl-Glutamyl-Tyrosine [extracellular] => H+ [cytosol] + Tryptophanyl-Glutamyl-Tyrosine [cytosol]. Transport of TrpGlutyr, Extracellular, encoded by SLC15A1 or SLC15A2. Closed in the default model.
- H+ [extracellular] + Tryptophanyl-Glycyl-Leucine [extracellular] => H+ [cytosol] + Tryptophanyl-Glycyl-Leucine [cytosol]. Transport of TrpGlyLeu, Extracellular, encoded by SLC15A1 or SLC15A2. Closed in the default model.
- H+ [extracellular] + Tryptophanyl-Glycyl-Phenylalanine [extracellular] => H+ [cytosol] + Tryptophanyl-Glycyl-Phenylalanine [cytosol]. Transport of TrpGlyPhe, Extracellular, encoded by SLC15A1 or SLC15A2. Closed in the default model.
- H+ [extracellular] + Tryptophanyl-Glycyl-Valine [extracellular] => H+ [cytosol] + Tryptophanyl-Glycyl-Valine [cytosol]. Transport of TrpGlyVal, Extracellular, encoded by SLC15A1 or SLC15A2. Closed in the default model.
- H+ [extracellular] + Tryptophanyl-Histidyl-Methionine [extracellular] => H+ [cytosol] + Tryptophanyl-Histidyl-Methionine [cytosol]. Transport of TrpHisMet, Extracellular, encoded by SLC15A1 or SLC15A2. Closed in the default model.
- H+ [extracellular] + Tryptophanyl-Isoleucyl-Lysine [extracellular] => H+ [cytosol] + Tryptophanyl-Isoleucyl-Lysine [cytosol]. Transport of TrpIleLys, Extracellular, encoded by SLC15A1 or SLC15A2. Closed in the default model.
- H+ [extracellular] + Tryptophanyl-Isoleucyl-Tryptophan [extracellular] => H+ [cytosol] + Tryptophanyl-Isoleucyl-Tryptophan [cytosol]. Transport of TrpIleTrp, Extracellular, encoded by SLC15A1 or SLC15A2. Closed in the default model.
- H+ [extracellular] + Tryptophanyl-Leucyl-Valine [extracellular] => H+ [cytosol] + Tryptophanyl-Leucyl-Valine [cytosol]. Transport of TrpLeuVal, Extracellular, encoded by SLC15A1 or SLC15A2. Closed in the default model.
- H+ [extracellular] + Tryptophanyl-Lysine [extracellular] => H+ [cytosol] + Tryptophanyl-Lysine [cytosol]. Transport of TrpLys, Extracellular, encoded by SLC15A1 or SLC15A2. Closed in the default model.
- H+ [extracellular] + Tryptophanyl-Methionyl-Arginine [extracellular] => H+ [cytosol] + Tryptophanyl-Methionyl-Arginine [cytosol]. Transport of TrpMetArg, Extracellular, encoded by SLC15A1 or SLC15A2. Closed in the default model.
- H+ [extracellular] + Tryptophanyl-Methionyl-Valine [extracellular] => H+ [cytosol] + Tryptophanyl-Methionyl-Valine [cytosol]. Transport of TrpMetVal, Extracellular, encoded by SLC15A1 or SLC15A2. Closed in the default model.
- H+ [extracellular] + Tryptophanyl-Phenylalanine [extracellular] => H+ [cytosol] + Tryptophanyl-Phenylalanine [cytosol]. Transport of TrpPhe, Extracellular, encoded by SLC15A1 or SLC15A2. Closed in the default model.
- H+ [extracellular] + Tryptophanyl-Prolyl-Glycine [extracellular] => H+ [cytosol] + Tryptophanyl-Prolyl-Glycine [cytosol]. Transport of TrpProGly, Extracellular, encoded by SLC15A1 or SLC15A2. Closed in the default model.
- H+ [extracellular] + Tryptophanyl-Prolyl-Leucine [extracellular] => H+ [cytosol] + Tryptophanyl-Prolyl-Leucine [cytosol]. Transport of TrpProLeu, Extracellular, encoded by SLC15A1 or SLC15A2. Closed in the default model.
- H+ [extracellular] + Tryptophanyl-Prolyl-Valine [extracellular] => H+ [cytosol] + Tryptophanyl-Prolyl-Valine [cytosol]. Transport of TrpProVal, Extracellular, encoded by SLC15A1 or SLC15A2. Closed in the default model.
- H+ [extracellular] + Tryptophanyl-Seryl-Tyrosine [extracellular] => H+ [cytosol] + Tryptophanyl-Seryl-Tyrosine [cytosol]. Transport of TrpSertyr, Extracellular, encoded by SLC15A1 or SLC15A2. Closed in the default model.
- H+ [extracellular] + Tryptophanyl-Threonyl-Glutamate [extracellular] => H+ [cytosol] + Tryptophanyl-Threonyl-Glutamate [cytosol]. Transport of TrpThrGlu, Extracellular, encoded by SLC15A1 or SLC15A2. Closed in the default model.
- H+ [extracellular] + Tryptophanyl-Threonyl-Isoleucine [extracellular] => H+ [cytosol] + Tryptophanyl-Threonyl-Isoleucine [cytosol]. Transport of TrpThrIle, Extracellular, encoded by SLC15A1 or SLC15A2. Closed in the default model.
- H+ [extracellular] + Tryptophanyl-Threonyl-Tyrosine [extracellular] => H+ [cytosol] + Tryptophanyl-Threonyl-Tyrosine [cytosol]. Transport of TrpThrtyr, Extracellular, encoded by SLC15A1 or SLC15A2. Closed in the default model.
- H+ [extracellular] + Tryptophanyl-Tyrosyl-Glutamine [extracellular] => H+ [cytosol] + Tryptophanyl-Tyrosyl-Glutamine [cytosol]. Transport of TrptyrGln, Extracellular, encoded by SLC15A1 or SLC15A2. Closed in the default model.
- H+ [extracellular] + Tryptophanyl-Tyrosyl-Tyrosine [extracellular] => H+ [cytosol] + Tryptophanyl-Tyrosyl-Tyrosine [cytosol]. Transport of Trptyrtyr, Extracellular, encoded by SLC15A1 or SLC15A2. Closed in the default model.
- H+ [extracellular] + Tryptophanyl-Valyl-Aspartate [extracellular] => H+ [cytosol] + Tryptophanyl-Valyl-Aspartate [cytosol]. Transport of TrpValAsp, Extracellular, encoded by SLC15A1 or SLC15A2. Closed in the default model.
- H+ [extracellular] + Tyrosyl-Alanine [extracellular] => H+ [cytosol] + Tyrosyl-Alanine [cytosol]. Transport of TyrAla, Extracellular, encoded by SLC15A1 or SLC15A2. Closed in the default model.
- H+ [extracellular] + Tyrosyl-Alaninyl-Phenylalanine [extracellular] => H+ [cytosol] + Tyrosyl-Alaninyl-Phenylalanine [cytosol]. Transport of TyrAlaPhe, Extracellular, encoded by SLC15A1 or SLC15A2. Closed in the default model.
- H+ [extracellular] + Tyrosyl-Arginyl-Glutamate [extracellular] => H+ [cytosol] + Tyrosyl-Arginyl-Glutamate [cytosol]. Transport of TyrArgGlu, Extracellular, encoded by SLC15A1 or SLC15A2. Closed in the default model.
- H+ [extracellular] + Tyrosyl-Arginyl-Serine [extracellular] => H+ [cytosol] + Tyrosyl-Arginyl-Serine [cytosol]. Transport of TyrArgSer, Extracellular, encoded by SLC15A1 or SLC15A2. Closed in the default model.
- H+ [extracellular] + Tyrosyl-Aspartyl-Arginine [extracellular] => H+ [cytosol] + Tyrosyl-Aspartyl-Arginine [cytosol]. Transport of TyrAspArg, Extracellular, encoded by SLC15A1 or SLC15A2. Closed in the default model.
- H+ [extracellular] + Tyrosyl-Cysteinyl-Glycine [extracellular] => H+ [cytosol] + Tyrosyl-Cysteinyl-Glycine [cytosol]. Transport of TyrCysGly, Extracellular, encoded by SLC15A1 or SLC15A2. Closed in the default model.
- H+ [extracellular] + Tyrosyl-Cysteinyl-Threonine [extracellular] => H+ [cytosol] + Tyrosyl-Cysteinyl-Threonine [cytosol]. Transport of TyrCysThr, Extracellular, encoded by SLC15A1 or SLC15A2. Closed in the default model.
- H+ [extracellular] + Tyrosyl-Glutamate [extracellular] => H+ [cytosol] + Tyrosyl-Glutamate [cytosol]. Transport of TyrGlu, Extracellular, encoded by SLC15A1 or SLC15A2. Closed in the default model.
- H+ [extracellular] + Tyrosyl-Leucyl-Arginine [extracellular] => H+ [cytosol] + Tyrosyl-Leucyl-Arginine [cytosol]. Transport of TyrLeuArg, Extracellular, encoded by SLC15A1 or SLC15A2. Closed in the default model.
- H+ [extracellular] + Tyrosyl-Phenylalanyl-Tyrosine [extracellular] => H+ [cytosol] + Tyrosyl-Phenylalanyl-Tyrosine [cytosol]. Transport of TyrPhetyr, Extracellular, encoded by SLC15A1 or SLC15A2. Closed in the default model.
- H+ [extracellular] + Tyrosyl-Threonine [extracellular] => H+ [cytosol] + Tyrosyl-Threonine [cytosol]. Transport of TyrThr, Extracellular, encoded by SLC15A1 or SLC15A2. Closed in the default model.
- H+ [extracellular] + Tyrosyl-Tryptophanyl-Phenylalanine [extracellular] => H+ [cytosol] + Tyrosyl-Tryptophanyl-Phenylalanine [cytosol]. Transport of TyrTrpPhe, Extracellular, encoded by SLC15A1 or SLC15A2. Closed in the default model.
- H+ [extracellular] + Tyrosyl-Tyrosine [extracellular] => H+ [cytosol] + Tyrosyl-Tyrosine [cytosol]. Transport of Tyrtyr, Extracellular, encoded by SLC15A1 or SLC15A2. Closed in the default model.
- H+ [extracellular] + Tyrosyl-Valyl-Methionine [extracellular] => H+ [cytosol] + Tyrosyl-Valyl-Methionine [cytosol]. Transport of TyrValMet, Extracellular, encoded by SLC15A1 or SLC15A2. Closed in the default model.
- H+ [extracellular] + Valyl-Arginyl-Glycine [extracellular] => H+ [cytosol] + Valyl-Arginyl-Glycine [cytosol]. Transport of ValArgGly, Extracellular, encoded by SLC15A1 or SLC15A2. Closed in the default model.
- H+ [extracellular] + Valyl-Histidyl-Asparagine [extracellular] => H+ [cytosol] + Valyl-Histidyl-Asparagine [cytosol]. Transport of ValHisAsn, Extracellular, encoded by SLC15A1 or SLC15A2. Closed in the default model.
- H+ [extracellular] + Valyl-Leucyl-Phenylalanine [extracellular] => H+ [cytosol] + Valyl-Leucyl-Phenylalanine [cytosol]. Transport of ValLeuPhe, Extracellular, encoded by SLC15A1 or SLC15A2. Closed in the default model.
- H+ [extracellular] + Valyl-Lysyl-Tyrosine [extracellular] => H+ [cytosol] + Valyl-Lysyl-Tyrosine [cytosol]. Transport of ValLystyr, Extracellular, encoded by SLC15A1 or SLC15A2. Closed in the default model.
- H+ [extracellular] + Valyl-Phenylalanyl-Arginine [extracellular] => H+ [cytosol] + Valyl-Phenylalanyl-Arginine [cytosol]. Transport of ValPheArg, Extracellular, encoded by SLC15A1 or SLC15A2. Closed in the default model.
- H+ [extracellular] + Valyl-Prolyl-Tryptophan [extracellular] => H+ [cytosol] + Valyl-Prolyl-Tryptophan [cytosol]. Transport of ValProTrp, Extracellular, encoded by SLC15A1 or SLC15A2. Closed in the default model.
- H+ [extracellular] + Valyl-Seryl-Arginine [extracellular] => H+ [cytosol] + Valyl-Seryl-Arginine [cytosol]. Transport of ValSerArg, Extracellular, encoded by SLC15A1 or SLC15A2. Closed in the default model.
- H+ [extracellular] + Valyl-Tryptophanyl-Phenylalanine [extracellular] => H+ [cytosol] + Valyl-Tryptophanyl-Phenylalanine [cytosol]. Transport of ValTrpPhe, Extracellular, encoded by SLC15A1 or SLC15A2. Closed in the default model.
- H+ [extracellular] + Valyl-Tryptophanyl-Valine [extracellular] => H+ [cytosol] + Valyl-Tryptophanyl-Valine [cytosol]. Transport of ValTrpVal, Extracellular, encoded by SLC15A1 or SLC15A2. Closed in the default model.
- H+ [extracellular] + Valyl-Valine [extracellular] => H+ [cytosol] + Valyl-Valine [cytosol]. Transport of ValVal, Extracellular, encoded by SLC15A1 or SLC15A2. Closed in the default model.
- H+ [extracellular] + Tryptophanyl-Glycyl-Aspartate [extracellular] => H+ [cytosol] + Tryptophanyl-Glycyl-Aspartate [cytosol]. Transport of TrpGlyAsp, Extracellular, encoded by SLC15A1 or SLC15A2. Closed in the default model.
- 1-Gamma-Linolenoyl-Cholesterol, Cholesterol-Ester (18:3, Delta 6, 9, 12) [extracellular] => 1-Gamma-Linolenoyl-Cholesterol, Cholesterol-Ester (18:3, Delta 6, 9, 12) [cytosol]. Transport of 1-Gamma-Linolenoyl-Cholesterol, Cholesterol-Ester (18:3, Delta 6, 9, 12), no gene assigned. Closed in the default model.
- 1-Gamma-Linolenoyl-Cholesterol, Cholesterol-Ester (18:3, Delta 6, 9, 12) [cytosol] => 1-Gamma-Linolenoyl-Cholesterol, Cholesterol-Ester (18:3, Delta 6, 9, 12) [lysosome]. Intracellular Transport of 1-Gamma-Linolenoyl-Cholesterol, Cholesterol-Ester (18:3, Delta 6, 9, 12), no gene assigned. Closed in the default model.
- 1-Linoleoyl-Cholesterol, Cholesterol-Ester (18:2, Delta 9, 12) [extracellular] => 1-Linoleoyl-Cholesterol, Cholesterol-Ester (18:2, Delta 9, 12) [cytosol]. Transport of 1-Gamma-Linolenoyl-Cholesterol, Cholesterol-Ester (18:2, Delta 9, 12), no gene assigned. Closed in the default model.
- 1-Linoleoyl-Cholesterol, Cholesterol-Ester (18:2, Delta 9, 12) [cytosol] => 1-Linoleoyl-Cholesterol, Cholesterol-Ester (18:2, Delta 9, 12) [lysosome]. Intracellular Transport of 1-Linoleoyl-Cholesterol, Cholesterol-Ester (18:2, Delta 9, 12), no gene assigned. Closed in the default model.
- 1-Vaccenoyl-Cholesterol, Cholesterol-Ester (18:1, Delta 11) [extracellular] => 1-Vaccenoyl-Cholesterol, Cholesterol-Ester (18:1, Delta 11) [cytosol]. Transport of 1-Vaccenoyl-Cholesterol, Cholesterol-Ester (18:1, Delta 11), no gene assigned. Closed in the default model.
- 1-Vaccenoyl-Cholesterol, Cholesterol-Ester (18:1, Delta 11) [cytosol] => 1-Vaccenoyl-Cholesterol, Cholesterol-Ester (18:1, Delta 11) [lysosome]. Intracellular Transport of 1-Vaccenoyl-Cholesterol, Cholesterol-Ester (18:1, Delta 11), no gene assigned. Closed in the default model.
- 1-Timnodnoyl-Cholesterol, Cholesterol-Ester (20:5, Delta 5,8,11,14,17) [extracellular] => 1-Timnodnoyl-Cholesterol, Cholesterol-Ester (20:5, Delta 5,8,11,14,17) [cytosol]. Transport of 1-Timnodnoyl-Cholesterol, Cholesterol-Ester (20:5, Delta 5, 8, 11, 14, 17), no gene assigned. Closed in the default model.
- 1-Timnodnoyl-Cholesterol, Cholesterol-Ester (20:5, Delta 5,8,11,14,17) [cytosol] => 1-Timnodnoyl-Cholesterol, Cholesterol-Ester (20:5, Delta 5,8,11,14,17) [lysosome]. Intracellular Transport of 1-Timnodnoyl-Cholesterol, Cholesterol-Ester (20:5, Delta 5, 8, 11, 14, 17), no gene assigned. Closed in the default model.
- Cholesteryl Arachidonate, Cholesterol-Ester (20:4, Delta 5,8,11,14) [extracellular] => Cholesteryl Arachidonate, Cholesterol-Ester (20:4, Delta 5,8,11,14) [cytosol]. Transport of Cholesteryl Arachidonate, Cholesterol-Ester (20:4, Delta 5, 8, 11, 14), no gene assigned. Closed in the default model.
- Cholesteryl Arachidonate, Cholesterol-Ester (20:4, Delta 5,8,11,14) [cytosol] => Cholesteryl Arachidonate, Cholesterol-Ester (20:4, Delta 5,8,11,14) [lysosome]. Intracellular Transport of Cholesteryl Arachidonate, Cholesterol-Ester (20:4, Delta 5, 8, 11, 14), no gene assigned. Closed in the default model.
- Cholesteryl Docosahexanoate, Cholesterol-Ester (22:6, Delta 4,7,10,13,16,19) [extracellular] => Cholesteryl Docosahexanoate, Cholesterol-Ester (22:6, Delta 4,7,10,13,16,19) [cytosol]. Transport of Cholesteryl Docosahexanoate, Cholesterol-Ester (22:6, Delta 4, 7, 10, 13, 16, 19), no gene assigned. Closed in the default model.
- Cholesteryl Docosahexanoate, Cholesterol-Ester (22:6, Delta 4,7,10,13,16,19) [cytosol] => Cholesteryl Docosahexanoate, Cholesterol-Ester (22:6, Delta 4,7,10,13,16,19) [lysosome]. Intracellular Transport of Cholesteryl Docosahexanoate, Cholesterol-Ester (22:6, Delta 4, 7, 10, 13, 16, 19), no gene assigned. Closed in the default model.
- 3-Hydroxy Butyryl Carnitine [extracellular] <=> 3-Hydroxy Butyryl Carnitine [cytosol]. Transport of 3-Hydroxy Butyryl Carnitine, no gene assigned.
- 3-Hydroxydodecanoylcarnitine [extracellular] <=> 3-Hydroxydodecanoylcarnitine [cytosol]. Transport of 3-Hydroxydodecanoylcarnitine, no gene assigned.
- 3-Hydroxydecanoylcarnitine [extracellular] => 3-Hydroxydecanoylcarnitine [cytosol]. Transport of 3-Hydroxydecanoylcarnitine, no gene assigned. Closed in the default model.
- 3-Hydroxyhexadecenoylcarnitine [extracellular] <=> 3-Hydroxyhexadecenoylcarnitine [cytosol]. Transport of 3-Hydroxyhexadecenoylcarnitine, no gene assigned.
- 3-Hydroxyhexadecanoylcarnitine [extracellular] <=> 3-Hydroxyhexadecanoylcarnitine [cytosol]. Transport of 3-Hydroxyhexadecanoylcarnitine, no gene assigned.
- 3-Hydroxy-Isovaleryl Carnitine [extracellular] <=> 3-Hydroxy-Isovaleryl Carnitine [cytosol]. Transport of 3-Hydroxy-Isovaleryl Carnitine, no gene assigned.
- 3-Hydroxyoctadecadienoylcarnitine [extracellular] <=> 3-Hydroxyoctadecadienoylcarnitine [cytosol]. Transport of 3-Hydroxyoctadecadienoylcarnitine, no gene assigned.
- 3-Hydroxyoctadecanoyl Carnitine [extracellular] <=> 3-Hydroxyoctadecanoyl Carnitine [cytosol]. Transport of 3-Hydroxyoctadecanoyl Carnitine, no gene assigned.
- 3-Hydroxy-Octadecenoyl Carnitine [extracellular] => 3-Hydroxy-Octadecenoyl Carnitine [cytosol]. Transport of 3-Hydroxy-Octadecenoyl Carnitine, no gene assigned. Closed in the default model.
- 3-Hydroxy-Tetradecanoyl Carnitine [extracellular] <=> 3-Hydroxy-Tetradecanoyl Carnitine [cytosol]. Transport of 3-Hydroxy-Tetradecanoyl Carnitine, no gene assigned.
- 3-Hydroxy Tetradecenoyl-7-Carnitine [extracellular] <=> 3-Hydroxy Tetradecenoyl-7-Carnitine [cytosol]. Transport of 3-Hydroxy Tetradecenoyl-7-Carnitine, no gene assigned.
- 3-Hydroxy Trans7,10-Hexadecadienoyl Carnitine [extracellular] <=> 3-Hydroxy Trans7,10-Hexadecadienoyl Carnitine [cytosol]. Transport of 3-Hydroxy Trans7, 10-Hexadecadienoyl Carnitine, no gene assigned.
- 3-Hydroxy Trans5,8Tetradecadienoyl Carnitine [extracellular] <=> 3-Hydroxy Trans5,8Tetradecadienoyl Carnitine [cytosol]. Transport of 3-Hydroxy Trans5, 8Tetradecadienoyl Carnitine, no gene assigned.
- Decenoyl Carnitine [extracellular] => Decenoyl Carnitine [cytosol]. Transport of Decenoyl Carnitine, no gene assigned. Closed in the default model.
- Decanoyl Carnitine [extracellular] <=> Decanoyl Carnitine [cytosol]. Transport of Decanoyl Carnitine, no gene assigned.
- Sebacoyl Carnitine [extracellular] <=> Sebacoyl Carnitine [cytosol]. Transport of Sebacoyl Carnitine, no gene assigned.
- Dodecanedioyl Carnitine [extracellular] <=> Dodecanedioyl Carnitine [cytosol]. Transport of Dodecanedioyl Carnitine, no gene assigned.
- Hexadecanedioic Acid Mono-L-Carnitine Ester [extracellular] <=> Hexadecanedioic Acid Mono-L-Carnitine Ester [cytosol]. Transport of Hexadecanedioic Acid Mono-L-Carnitine Ester, no gene assigned.
- Malonyl Carnitine [extracellular] <=> Malonyl Carnitine [cytosol]. Transport of Malonyl Carnitine, no gene assigned.
- Succinyl Carnitine [extracellular] => Succinyl Carnitine [cytosol]. Transport of Succinyl Carnitine, no gene assigned. Closed in the default model.
- Tiglyl Carnitine [extracellular] <=> Tiglyl Carnitine [cytosol]. Transport of Tiglyl Carnitine, no gene assigned.
- Glutaryl Carnitine [extracellular] <=> Glutaryl Carnitine [cytosol]. Transport of Glutaryl Carnitine, no gene assigned.
- Adipoyl Carnitine [extracellular] <=> Adipoyl Carnitine [cytosol]. Transport of Adipoyl Carnitine, no gene assigned.
- Octenoyl Carnitine [extracellular] => Octenoyl Carnitine [cytosol]. Transport of Octenoyl Carnitine, no gene assigned. Closed in the default model.
- L-octanoylcarnitine [extracellular] <=> L-octanoylcarnitine [cytosol]. Transport of Octanoyl Carnitine, no gene assigned.
- Suberyl Carnitine [extracellular] <=> Suberyl Carnitine [cytosol]. Transport of Suberyl Carnitine, no gene assigned.
- Lauroyl Carnitine [extracellular] => Lauroyl Carnitine [cytosol]. Transport of Lauroyl Carnitine, no gene assigned. Closed in the default model.
- Dodecenoyl Carnitine [extracellular] => Dodecenoyl Carnitine [cytosol]. Transport of Dodecenoyl Carnitine, no gene assigned. Closed in the default model.
- Decadienoyl Carnitine [extracellular] => Decadienoyl Carnitine [cytosol]. Transport of Decadienoyl Carnitine, no gene assigned. Closed in the default model.
- Isovaleryl Carnitine [extracellular] <=> Isovaleryl Carnitine [cytosol]. Transport of Isovaleryl Carnitine, no gene assigned.
- Tetradecadienoyl Carnitine [extracellular] => Tetradecadienoyl Carnitine [cytosol]. Transport of Tetradecadienoyl Carnitine, no gene assigned. Closed in the default model.
- Tetradecenoyl Carnitine [extracellular] => Tetradecenoyl Carnitine [cytosol]. Transport of Tetradecenoyl Carnitine, no gene assigned. Closed in the default model.
- hippurate [mitochondria] => hippurate [cytosol]. Intracellular Transport for Benzoyl-Glycine, no gene assigned. Closed in the default model.
- hippurate [cytosol] <=> hippurate [extracellular]. Transport of Hippurate (Benzoylglycine), Extracellular, no gene assigned.
- phenylacetylglycine [mitochondria] => phenylacetylglycine [cytosol]. Transport of Phenylacetylglycine, Mitochondrial, no gene assigned. MetaNetX MNXR157011. Closed in the default model.
- phenylacetylglycine [cytosol] => phenylacetylglycine [extracellular]. Transport of phenylacetylglycine, no gene assigned. PMID 19072164. MetaNetX MNXR157011. Closed in the default model.
- Hexanoate (N-C6:0) [mitochondria] => Hexanoate (N-C6:0) [cytosol]. Transport of Hexanoate (N-C6:0), Mitochondrial, no gene assigned. Closed in the default model.
- Hexanoate (N-C6:0) [cytosol] => Hexanoate (N-C6:0) [extracellular]. Transport of Hexanoate (N-C6:0), Extracellular, no gene assigned. Closed in the default model.
- Hexanoate (N-C6:0) [peroxisome] => Hexanoate (N-C6:0) [cytosol]. Transport of Hexanoate (N-C6:0), Peroxisome, no gene assigned. Closed in the default model.
- phenylacetaldehyde [cytosol] => phenylacetaldehyde [mitochondria]. Intracellular Transport of Pacald, no gene assigned. MetaNetX MNXR102312. Closed in the default model.
- L-Homocystine [cytosol] <=> L-Homocystine [extracellular]. Transport of Homocystine, no gene assigned.
- 3 3-methoxytyramine [cytosol] + 2 ATP [cytosol] + 2 H2O [cytosol] => 2 ADP [cytosol] + 2 H+ [cytosol] + 2 Pi [cytosol] + 3 3-methoxytyramine [extracellular]. 3-Methoxytyramine Secretion via Secretory Vesicle (ATP Driven), no gene assigned. PMID 21749716. MetaNetX MNXR94930. Closed in the default model.
- homocysteine [extracellular] <=> homocysteine [cytosol]. Homocysteine Transport, Extracellular, no gene assigned. PMID 21749716. MetaNetX MNXR100580.
- H+ [extracellular] => H+ [cytosol]. Proton Diffusion, no gene assigned. PMID 21749716. Rhea 34982, 34979; MetaNetX MNXR100765. Closed in the default model.
- thiamin-P [extracellular] => thiamin-P [cytosol]. Thiamine Monophosphate Transport (Passive - Red Blood Cell), no gene assigned. PMID 21749716. MetaNetX MNXR104822. Closed in the default model.
- core 4 [Golgi apparatus] => core 4 [extracellular]. Core4 (Mucin O-Glycan) Export, no gene assigned. PMID 25901891. Closed in the default model.
- core 5 [Golgi apparatus] => core 5 [extracellular]. Core5 (Mucin O-Glycan) Export, no gene assigned. PMID 25901891. Closed in the default model.
- core 7 [Golgi apparatus] => core 7 [extracellular]. Core7 (Mucin O-Glycan) Export, no gene assigned. PMID 25901891. Closed in the default model.
- core 8 [Golgi apparatus] => core 8 [extracellular]. Core8 (Mucin O-Glycan) Export, no gene assigned. PMID 25901891. Closed in the default model.
- disialyl-T antigen [Golgi apparatus] => disialyl-T antigen [extracellular]. Dst_Antigen (Mucin O-Glycan) Export, no gene assigned. PMID 25901891.
- de-Fuc form of PA6 (wo peptide linkage) [extracellular] <=> de-Fuc form of PA6 (wo peptide linkage) [cytosol]. De-Fuc Form of Pa6 (W/O Peptide Linkage) Transport, Lysosome to Extracellular, no gene assigned. PMID 25901891.
- sialyl-Tn antigen [Golgi apparatus] => sialyl-Tn antigen [extracellular]. Stn_Antigen (Mucin O-Glycan) Export, no gene assigned. PMID 25901891.
- F1alpha [extracellular] <=> F1alpha [lysosome]. Transport of F1Alpha, Lysosomal (EC 6.2.1.2), no gene assigned.
- F1alpha [extracellular] => F1alpha [Golgi apparatus]. Transport of F1Alpha, Golgi Apparatus, no gene assigned. Closed in the default model.
- F1alpha [Golgi apparatus] => F1alpha [lysosome]. MAR08259, no gene assigned. MetaNetX MNXR99085. Closed in the default model.
- glcnac-alpha-1,4-core 1 [Golgi apparatus] => glcnac-alpha-1,4-core 1 [cytosol]. Transport of gncore  1, Golgi Apparatus, no gene assigned. Closed in the default model.
- glcnac-alpha-1,4-core 1 [cytosol] => glcnac-alpha-1,4-core 1 [extracellular]. Extracellular Transport of gncore  1, no gene assigned. Closed in the default model.
- 4-hydroxyphenyllactate [cytosol] + H+ [cytosol] <=> H+ [mitochondria] + 4-hydroxyphenyllactate [mitochondria]. Transport of 3-(4-Hydroxyphenyl)Lactate, Mitochondrial, no gene assigned.